iML1515_TGECKO (SchubertP/DeleteriousGenes): Exchange and demand reactions (part 2 of 2)
Organism: Escherichia coli str. K-12 substr. MG1655
2634 reactions.

Boundary reactions, cytosol, leaves the system: ∆rG' for R_THRt2rpp; ∆rG' for R_SERt2rpp; ∆rG' for R_4HTHRK; ∆rG' for R_APH120; ∆rG' for R_URATEtpp; ∆rG' for R_PETNT181pp; ∆rG' for R_LCARSyi; ∆rG' for R_OMMBLHXy; ∆rG' for R_OPHHXy; ∆rG' for R_PROD3; ∆rG' for R_F1PP; ∆rG' for R_ACP1p; ∆rG' for R_3HPADHi; ∆rG' for R_FORCT; ∆rG' for R_VALt2rpp; ∆rG' for R_DHPTDCs2; ∆rG' for R_VALt3pp; ∆rG' for R_PACCOAE; ∆rG' for R_O16A4COLIPAabctex; ∆rG' for R_COLIPAabctex; ∆rG' for R_ENLIPAabctex; ∆rG' for R_PYROX; ∆rG' for R_GLGC; ∆rG' for R_LYSAM; ∆rG' for R_MECDPS; ∆rG' for R_GOFUCR; ∆rG' for R_RZ5PP; ∆rG' for R_ALLTN; ∆rG' for R_CRNCDH; ∆rG' for R_SPMDAT1; ∆rG' for R_SPMDAT2; ∆rG' for R_DBTS; ∆rG' for R_UHGADA; ∆rG' for R_TAUDO; ∆rG' for R_SERASr; ∆rG' for R_ADSK; ∆rG' for R_SUCptspp; ∆rG' for R_TSULabcpp; ∆rG' for R_AB6PGH; ∆rG' for R_MALTATr; ∆rG' for R_FEOXAMUtex; ∆rG' for R_ARBTNtex; ∆rG' for R_TMAtex; ∆rG' for R_FE3HOXUtpp; ∆rG' for R_PNTOtex; ∆rG' for R_LIPAHT2ex; ∆rG' for R_LIPAHTex; ∆rG' for R_N2Otpp; ∆rG' for R_SO3tex; ∆rG' for R_TCYNTtex; ∆rG' for R_ACANTHAT; ∆rG' for R_CPGNUtex; ∆rG' for R_METDabcpp; ∆rG' for R_DHPTPE; ∆rG' for R_HMBS; ∆rG' for R_DMStex; ∆rG' for R_ACONMT; ∆rG' for R_AMAOTr; ∆rG' for R_MALTptspp; ∆rG' for R_GLCATr; ∆rG' for R_SO2tpp; ∆rG' for R_FACOAE100; ∆rG' for R_FACOAE80; ∆rG' for R_CFAS160G; ∆rG' for R_TPRDCOAS; ∆rG' for R_DHBS; ∆rG' for R_2DOXG6PP; ∆rG' for R_OXAMTC; ∆rG' for R_5DOAN; ∆rG' for R_NTP12; ∆rG' for R_CFAS160E; ∆rG' for R_CFAS180E; ∆rG' for R_CFAS180G; ∆rG' for R_GTHOXtex; ∆rG' for R_NTP11; ∆rG' for R_KDUI; ∆rG' for R_PPAtex; ∆rG' for R_MALCOAMT; ∆rG' for R_CLIPAabctex; ∆rG' for R_K2L4Aabctex; ∆rG' for R_APG3PAT140; ∆rG' for R_APG3PAT141; ∆rG' for R_APG3PAT181; ∆rG' for R_MEOHtrpp; ∆rG' for R_CCGS; ∆rG' for R_APG3PAT160; ∆rG' for R_APG3PAT161; ∆rG' for R_APG3PAT180; ∆rG' for R_DHMPTR; ∆rG' for R_CPMPS; ∆rG' for R_LIPATPT; ∆rG' for R_ACOLIPAabctex; ∆rG' for R_ECA4COLIPAabctex; ∆rG' for R_BTNt2ipp; ∆rG' for R_13PPDH2; ∆rG' for R_APCS; ∆rG' for R_CHTBSptspp; ∆rG' for R_ThDPAT; ∆rG' for R_GHBDHx; ∆rG' for R_APPLDHr; ∆rG' for R_FMNtex; ∆rG' for R_CLBtex; ∆rG' for R_CHOLATEtpp; ∆rG' for R_PCNO; ∆rG' for R_FADtex; ∆rG' for R_METNA; ∆rG' for R_E4PP; ∆rG' for R_PSURItpp; ∆rG' for R_CYSTA; ∆rG' for R_TYRL; ∆rG' for R_APG3PAT120; ∆rG' for R_3HBZCT; ∆rG' for R_ACP1p; ∆rG' for R_PACCOAE; ∆rG' for R_O16A4COLIPAabctex; ∆rG' for R_ENLIPAabctex.

Boundary reactions, cytosol, enters the system: ∆rG' for R_CYTDK2; ∆rG' for R_OMPDC; ∆rG' for R_PYNP2r; ∆rG' for R_G5SD; ∆rG' for R_ICDHyr; ∆rG' for R_ALATA_L2; ∆rG' for R_DURIPP; ∆rG' for R_CYSDS; ∆rG' for R_TRPAS2; ∆rG' for R_ME1; ∆rG' for R_GLGC; ∆rG' for R_ALATA_D2; ∆rG' for R_A5PISO; ∆rG' for R_ORPT; ∆rG' for R_FRD2; ∆rG' for R_FRD3; ∆rG' for R_PTAr; ∆rG' for R_ACKr; ∆rG' for R_TMDPP; ∆rG' for R_ECOAH6; ∆rG' for R_FBA; ∆rG' for R_ECOAH4; ∆rG' for R_PGK; ∆rG' for R_CYTDK1; ∆rG' for R_IPMD; ∆rG' for R_PUNP1; ∆rG' for R_PUNP2; ∆rG' for R_PUNP3; ∆rG' for R_ADSL2r; ∆rG' for R_PUNP5; ∆rG' for R_PUNP6; ∆rG' for R_PUNP7; ∆rG' for R_ALCD2x; ∆rG' for R_MDH; ∆rG' for R_ASPT; ∆rG' for R_THRD; ∆rG' for R_NMNAT; ∆rG' for R_KARA1; ∆rG' for R_GLCRAL; ∆rG' for R_ECOAH1; ∆rG' for R_ECOAH2; ∆rG' for R_ECOAH3; ∆rG' for R_MECDPS; ∆rG' for R_ICL; ∆rG' for R_UAGDP; ∆rG' for R_UAGCVT; ∆rG' for R_NNDPR; ∆rG' for R_DMQMT; ∆rG' for R_CITL; ∆rG' for R_GOFUCR; ∆rG' for R_PTPATi; ∆rG' for R_SADT2; ∆rG' for R_OPHBDC; ∆rG' for R_RMPA; ∆rG' for R_TGBPA; ∆rG' for R_G1PTT; ∆rG' for R_GLYAT; ∆rG' for R_TRPS3; ∆rG' for R_F6PA; ∆rG' for R_CRNCDH; ∆rG' for R_GMHEPAT; ∆rG' for R_P5CD; ∆rG' for R_MLTG3; ∆rG' for R_FCLPA; ∆rG' for R_GALUi; ∆rG' for R_HOPNTAL; ∆rG' for R_P5CR; ∆rG' for R_CYTD; ∆rG' for R_GLYCDx; ∆rG' for R_ASPK; ∆rG' for R_MCITL2; ∆rG' for R_PTA2; ∆rG' for R_URDGLYCD; ∆rG' for R_NNATr; ∆rG' for R_CYTDH; ∆rG' for R_MAN1PT2; ∆rG' for R_ARGSL; ∆rG' for R_GLU5K; ∆rG' for R_AMALT3; ∆rG' for R_MLTP3; ∆rG' for R_ACNML; ∆rG' for R_TDPAGTA; ∆rG' for R_FBA3; ∆rG' for R_ACACT7r; ∆rG' for R_ACACT2r; ∆rG' for R_ACACT3r; ∆rG' for R_ACACT4r; ∆rG' for R_HSDy; ∆rG' for R_AHGDx; ∆rG' for R_AKGt2rpp; ∆rG' for R_AADDGT; ∆rG' for R_NO3R2pp; ∆rG' for R_ACNAMt2pp; ∆rG' for R_CHOLD; ∆rG' for R_ARGAGMt7pp; ∆rG' for R_ECOAH8; ∆rG' for R_NACtpp; ∆rG' for R_ECOAH5; ∆rG' for R_CITt7pp; ∆rG' for R_GALCTt2rpp; ∆rG' for R_O16GLCT1; ∆rG' for R_O16AP2pp; ∆rG' for R_ACACT5r; ∆rG' for R_MALDDH; ∆rG' for R_ALAGLUE; ∆rG' for R_ACACT6r; ∆rG' for R_LIPAHT2ex; ∆rG' for R_LIPAHTex; ∆rG' for R_LA4NTpp; ∆rG' for R_ACGAL1PPpp; ∆rG' for R_4PEPTabcpp; ∆rG' for R_AGM3Pt2pp; ∆rG' for R_AGM4Pt2pp; ∆rG' for R_MALTHXabcpp; ∆rG' for R_MALTPTabcpp; ∆rG' for R_NMNPtpp; ∆rG' for R_FRULYSDG; ∆rG' for R_INDOLEt2pp; ∆rG' for R_ALLPI; ∆rG' for R_O16GLCT2; ∆rG' for R_FALDH2; ∆rG' for R_GLUABUTt7pp; ∆rG' for R_ACGK; ∆rG' for R_FHL; ∆rG' for R_MEPCT; ∆rG' for R_GLUDy; ∆rG' for R_DAAD; ∆rG' for R_GLCRt2rpp; ∆rG' for R_HSTPT; ∆rG' for R_THDPS; ∆rG' for R_ANHMK; ∆rG' for R_THRA2; ∆rG' for R_PUNP4; ∆rG' for R_AMAOTr; ∆rG' for R_ACACT1r; ∆rG' for R_ULA4NFT; ∆rG' for R_HEPT1; ∆rG' for R_MLTP1; ∆rG' for R_CYSDDS; ∆rG' for R_PRAIS; ∆rG' for R_2AGPE120tipp; ∆rG' for R_DURADx; ∆rG' for R_ECOAH7; ∆rG' for R_QMO2; ∆rG' for R_QMO3; ∆rG' for R_LDH_D; ∆rG' for R_2AGPA120tipp; ∆rG' for R_2AGPG180tipp; ∆rG' for R_IPDDI; ∆rG' for R_FACOAL181t2pp.

Boundary reactions, cytosol, enters the system: ∆rG' for R_2AGPG141tipp; ∆rG' for R_2AGPG161tipp; ∆rG' for R_2AGPG181tipp; ∆rG' for R_DASYN160; ∆rG' for R_DASYN161; ∆rG' for R_PGCD; ∆rG' for R_LPLIPAL2ATG180; ∆rG' for R_CLPNS181pp; ∆rG' for R_LPLIPAL2ATE180; ∆rG' for R_PLIPA1G180pp; ∆rG' for R_FACOAL161t2pp; ∆rG' for R_PLIPA1G181pp; ∆rG' for R_12DGR141tipp; ∆rG' for R_AMPTASEPG; ∆rG' for R_ADSL1r; ∆rG' for R_2AGPG140tipp; ∆rG' for R_PGPP180pp; ∆rG' for R_2AGPG160tipp; ∆rG' for R_ECAP3pp; ∆rG' for R_PDX5PO2; ∆rG' for R_LPLIPAL2A141; ∆rG' for R_MLTG5; ∆rG' for R_TPI; ∆rG' for R_UDCPPtppi; ∆rG' for R_DASYN140; ∆rG' for R_DASYN141; ∆rG' for R_PERD; ∆rG' for R_SO4t2pp; ∆rG' for R_PSD160; ∆rG' for R_PSD161; ∆rG' for R_PSD180; ∆rG' for R_PLIPA2G181pp; ∆rG' for R_PGPP180; ∆rG' for R_PGPP181; ∆rG' for R_PSD140; ∆rG' for R_PSD141; ∆rG' for R_ACONTa; ∆rG' for R_12DGR140tipp; ∆rG' for R_12DGR160tipp; ∆rG' for R_12DGR180tipp; ∆rG' for R_PGPP181pp; ∆rG' for R_12DGR120tipp; ∆rG' for R_2AGPE140tipp; ∆rG' for R_2AGPE160tipp; ∆rG' for R_2AGPE180tipp; ∆rG' for R_2AGPE141tipp; ∆rG' for R_2AGPE161tipp; ∆rG' for R_2AGPA161tipp; ∆rG' for R_2AGPA181tipp; ∆rG' for R_2AGPG120tipp; ∆rG' for R_CLPNH180pp; ∆rG' for R_2AGPE181tipp; ∆rG' for R_2AGPA140tipp; ∆rG' for R_2AGPA160tipp; ∆rG' for R_ATHRDHr; ∆rG' for R_2AGPA180tipp; ∆rG' for R_LSERDHr; ∆rG' for R_DSERDHr; ∆rG' for R_PSD120; ∆rG' for R_MDDEP1pp; ∆rG' for R_MDDEP2pp; ∆rG' for R_DASYN120; ∆rG' for R_MLDEP1pp; ∆rG' for R_PSD181; ∆rG' for R_DAGK180; ∆rG' for R_DAGK181; ∆rG' for R_MLDEP2pp; ∆rG' for R_12DGR161tipp; ∆rG' for R_12DGR181tipp; ∆rG' for R_ACOAD7f; ∆rG' for R_ACOAD8f; ∆rG' for R_ACOAD5f; ∆rG' for R_ACOAD3f; ∆rG' for R_ACOAD2f; ∆rG' for R_ACOAD4f; ∆rG' for R_ACOAD6f; ∆rG' for R_PLIPA2G180pp; ∆rG' for R_MTHTHFSs; ∆rG' for R_MALCOAMT; ∆rG' for R_FE2t3pp; ∆rG' for R_THRA; ∆rG' for R_3AMACHYD; ∆rG' for R_CBMD; ∆rG' for R_BTNt2ipp; ∆rG' for R_URACPAH; ∆rG' for R_DXYLONtpp; ∆rG' for R_2DDARAA; ∆rG' for R_AP4AS; ∆rG' for R_PYDXNtpp; ∆rG' for R_CHTBSptspp; ∆rG' for R_ThDPAT; ∆rG' for R_SPMDt3pp; ∆rG' for R_DHNPA2r; ∆rG' for R_PACOAT; ∆rG' for R_DHPTDNR; ∆rG' for R_DHPTDNRN; ∆rG' for R_PCNO; ∆rG' for R_PIt2rpp; ∆rG' for R_LKDRA; ∆rG' for R_5DKGR; ∆rG' for R_ARHGDx; ∆rG' for R_PSURItpp; ∆rG' for R_4HTHRA; ∆rG' for R_DHGLYH; ∆rG' for R_ACOAD1f; ∆rG' for R_ASPtpp; ∆rG' for R_FUMt1pp; ∆rG' for R_SUCCt1pp; ∆rG' for R_HADPCOADH3; ∆rG' for R_4HBtpp; ∆rG' for R_NDPK6; ∆rG' for R_APRAUR; ∆rG' for R_HMPK1; ∆rG' for R_G1SAT; ∆rG' for R_CINNDO; ∆rG' for R_PGLYCP; ∆rG' for R_CRNBTCT; ∆rG' for R_HETZK; ∆rG' for R_DOGULNR; ∆rG' for R_UHGADA; ∆rG' for R_BPNT; ∆rG' for R_DXYLK; ∆rG' for R_AP5AH; ∆rG' for R_MI1PP; ∆rG' for R_26DAHtex; ∆rG' for R_HCINNMtex; ∆rG' for R_HPPPNtex; ∆rG' for R_ACtex; ∆rG' for R_ACALDtex; ∆rG' for R_ACMANAtex; ∆rG' for R_ACMUMtex; ∆rG' for R_GLUtex; ∆rG' for R_GLYtex; ∆rG' for R_GP4GH; ∆rG' for R_GLYALDtex; ∆rG' for R_GLYBtex; ∆rG' for R_GLYCtex; ∆rG' for R_GLYC3Ptex; ∆rG' for R_GLYCLTtex; ∆rG' for R_GTPtex; ∆rG' for R_GUAtex; ∆rG' for R_H2tex; ∆rG' for R_DAPtex; ∆rG' for R_12PPDStex; ∆rG' for R_DDGLCNtex; ∆rG' for R_GALURtex; ∆rG' for R_GALtex; ∆rG' for R_GALCTtex; ∆rG' for R_GALCTNtex; ∆rG' for R_GALTtex.

Boundary reactions, cytosol, enters the system: ∆rG' for R_GAMtex; ∆rG' for R_GBBTNtex; ∆rG' for R_INDOLEtex; ∆rG' for R_L_LACtex; ∆rG' for R_HIStex; ∆rG' for R_HXAtex; ∆rG' for R_HYXNtex; ∆rG' for R_IDONtex; ∆rG' for R_ILEtex; ∆rG' for R_INSTtex; ∆rG' for R_INStex; ∆rG' for R_GLCRtex; ∆rG' for R_GLCNtex; ∆rG' for R_GLCURtex; ∆rG' for R_GLNtex; ∆rG' for R_O2tex; ∆rG' for R_OCTAtex; ∆rG' for R_D_LACtex; ∆rG' for R_ORNtex; ∆rG' for R_FRULYStex; ∆rG' for R_MALTtexi; ∆rG' for R_ASPtex; ∆rG' for R_PHEtex; ∆rG' for R_PItex; ∆rG' for R_RMNtex; ∆rG' for R_MALTTRtexi; ∆rG' for R_MALTTTRtexi; ∆rG' for R_MALTPTtexi; ∆rG' for R_LCTStex; ∆rG' for R_LEUtex; ∆rG' for R_LYStex; ∆rG' for R_LYXtex; ∆rG' for R_MANtex; ∆rG' for R_MAN6Ptex; ∆rG' for R_DURItex; ∆rG' for R_FRUtex; ∆rG' for R_FUCtex; ∆rG' for R_FUMtex; ∆rG' for R_DHBSH; ∆rG' for R_FE2tex; ∆rG' for R_NMNtex; ∆rG' for R_NO2tex; ∆rG' for R_ARBTNtpp; ∆rG' for R_23CAMPtex; ∆rG' for R_23CCMPtex; ∆rG' for R_23CUMPtex; ∆rG' for R_23CGMPtex; ∆rG' for R_3AMPtex; ∆rG' for R_3CMPtex; ∆rG' for R_GDPtex; ∆rG' for R_TMAtex; ∆rG' for R_TREtex; ∆rG' for R_FEOXAMUtpp; ∆rG' for R_TRPtex; ∆rG' for R_PNTOtex; ∆rG' for R_TSULtex; ∆rG' for R_TYRtex; ∆rG' for R_URAtex; ∆rG' for R_UREAtex; ∆rG' for R_URItex; ∆rG' for R_ETHSO3tex; ∆rG' for R_BUTSO3tex; ∆rG' for R_LIPOtex; ∆rG' for R_VALtex; ∆rG' for R_XANtex; ∆rG' for R_XYLtex; ∆rG' for R_PPPNtex; ∆rG' for R_ABUTtex; ∆rG' for R_GALBDtex; ∆rG' for R_LIPACabcpp; ∆rG' for R_PTRCtex; ∆rG' for R_PYRtex; ∆rG' for R_SULFACtex; ∆rG' for R_DSERtex; ∆rG' for R_SERtex; ∆rG' for R_N2Otex; ∆rG' for R_PEAMNtex; ∆rG' for R_PACALDtex; ∆rG' for R_ACGAL1Ptex; ∆rG' for R_ACGALtex; ∆rG' for R_GLCUR1Ptex; ∆rG' for R_UDPGLCURtex; ∆rG' for R_ISETACtex; ∆rG' for R_UDPGtex; ∆rG' for R_UDPGALtex; ∆rG' for R_ACGAM1Ptex; ∆rG' for R_UACGAMtex; ∆rG' for R_UDPACGALtex; ∆rG' for R_SO3tex; ∆rG' for R_TCYNTtex; ∆rG' for R_3UMPtex; ∆rG' for R_MSO3tex; ∆rG' for R_3GMPtex; ∆rG' for R_SO4tex; ∆rG' for R_DOPAtex; ∆rG' for R_4HOXPACDtex; ∆rG' for R_SPMDtex; ∆rG' for R_ETHAtex; ∆rG' for R_G3PStex; ∆rG' for R_SUCCtex; ∆rG' for R_SUCRtex; ∆rG' for R_ARABDI; ∆rG' for R_GLYC2Ptex; ∆rG' for R_PSERtex; ∆rG' for R_TARTRtex; ∆rG' for R_R5Ptex; ∆rG' for R_THRPtex; ∆rG' for R_TYRPtex; ∆rG' for R_TAURtex; ∆rG' for R_THRtex; ∆rG' for R_CPGNUtpp; ∆rG' for R_THMDtex; ∆rG' for R_CITtex; ∆rG' for R_ACGAtex; ∆rG' for R_DDCAtexi; ∆rG' for R_TTDCAtexi; ∆rG' for R_METDtex; ∆rG' for R_SARCOX; ∆rG' for R_METtex; ∆rG' for R_MNLtex; ∆rG' for R_OCDCAtexi; ∆rG' for R_OCDCEAtexi; ∆rG' for R_G6Ptex; ∆rG' for R_NACtex; ∆rG' for R_NH4tex; ∆rG' for R_H2O2tex; ∆rG' for R_ADEtex; ∆rG' for R_ADNtex; ∆rG' for R_AGMtex; ∆rG' for R_ALAtex; ∆rG' for R_BALAtex; ∆rG' for R_DALAtex; ∆rG' for R_MANGLYCtex; ∆rG' for R_AMPtex; ∆rG' for R_FRUURtex; ∆rG' for R_ARBtex; ∆rG' for R_ARGtex; ∆rG' for R_ASCBtex; ∆rG' for R_O16AT; ∆rG' for R_GLYCAtex; ∆rG' for R_BUTtex; ∆rG' for R_CHLtex; ∆rG' for R_MMETtex; ∆rG' for R_FE3tex; ∆rG' for R_CO2tex; ∆rG' for R_CRNtex; ∆rG' for R_DINStex; ∆rG' for R_DIMPtex; ∆rG' for R_DMStex; ∆rG' for R_CSNtex.

Boundary reactions, cytosol, enters the system: ∆rG' for R_CYNTtex; ∆rG' for R_XTSNtex; ∆rG' for R_CYStex; ∆rG' for R_CYTDtex; ∆rG' for R_DADNtex; ∆rG' for R_4PEPTtex; ∆rG' for R_DHAtex; ∆rG' for R_ETOHtex; ∆rG' for R_MTRPOX; ∆rG' for R_DCAtex; ∆rG' for R_DCYTtex; ∆rG' for R_ACACtex; ∆rG' for R_ACNAMtex; ∆rG' for R_NNDMBRT; ∆rG' for R_DGSNtex; ∆rG' for R_H2Stex; ∆rG' for R_AMAOTr; ∆rG' for R_TYMtex; ∆rG' for R_CMPtex; ∆rG' for R_DUMPtex; ∆rG' for R_XMPtex; ∆rG' for R_3PEPTtex; ∆rG' for R_ANHGMtex; ∆rG' for R_FALDtex; ∆rG' for R_CYSDtex; ∆rG' for R_GMPtex; ∆rG' for R_IMPtex; ∆rG' for R_G3PItex; ∆rG' for R_G3PGtex; ∆rG' for R_G3PEtex; ∆rG' for R_G3PCtex; ∆rG' for R_UMPtex; ∆rG' for R_G1Ptex; ∆rG' for R_SKMtex; ∆rG' for R_GAL1Ptex; ∆rG' for R_O2Stex; ∆rG' for R_HOMtex; ∆rG' for R_SO2tex; ∆rG' for R_DAMPtex; ∆rG' for R_DCMPtex; ∆rG' for R_DGMPtex; ∆rG' for R_DTMPtex; ∆rG' for R_ACSERtex; ∆rG' for R_DURADx; ∆rG' for R_ALAALAtex; ∆rG' for R_MALtex; ∆rG' for R_NO3tex; ∆rG' for R_TTDCEAtexi; ∆rG' for R_HDCEAtexi; ∆rG' for R_RIBtex; ∆rG' for R_THMtex; ∆rG' for R_XYLUtex; ∆rG' for R_ALLtex; ∆rG' for R_34dhpactex; ∆rG' for R_MALTHXtexi; ∆rG' for R_PROtex; ∆rG' for R_FE3HOXUtex; ∆rG' for R_23DAPPAtex; ∆rG' for R_GSNtex; ∆rG' for R_SBTtex; ∆rG' for R_FORtex; ∆rG' for R_MINOHPtexi; ∆rG' for R_AKGtex; ∆rG' for R_ALLTNtex; ∆rG' for R_ASNtex; ∆rG' for R_PPALtex; ∆rG' for R_12PPDRtex; ∆rG' for R_PROGLYtex; ∆rG' for R_F6Ptex; ∆rG' for R_GAMAN6Ptex; ∆rG' for R_CGLYtex; ∆rG' for R_GTHOXtex; ∆rG' for R_GTHRDtex; ∆rG' for R_GALCTNLtex; ∆rG' for R_KDUI; ∆rG' for R_MALDtex; ∆rG' for R_OROTtex; ∆rG' for R_5DGLCNtex; ∆rG' for R_5MTRtex; ∆rG' for R_PPAtex; ∆rG' for R_PSCLYStex; ∆rG' for R_THYMtex; ∆rG' for R_LALADGLUtex; ∆rG' for R_LDGUNPD; ∆rG' for R_3HPPtex; ∆rG' for R_MEOHtex; ∆rG' for R_CDGS; ∆rG' for R_LALALGLUtex; ∆rG' for R_DHACOAH; ∆rG' for R_CH4tex; ∆rG' for R_TARTRDtex; ∆rG' for R_BTNtex; ∆rG' for R_ARBTtex; ∆rG' for R_PYDXtex; ∆rG' for R_PYDXNtex; ∆rG' for R_DXYLONtex; ∆rG' for R_PYDAMtex; ∆rG' for R_PSURItex; ∆rG' for R_CHTBStex; ∆rG' for R_CRNDtex; ∆rG' for R_CHOLATEtpp; ∆rG' for R_CYSItpp; ∆rG' for R_2DGLCtex; ∆rG' for R_URATEtex; ∆rG' for R_ARHGDx; ∆rG' for R_CH4t2pp; ∆rG' for R_AI2tex; ∆rG' for R_CYSItex; ∆rG' for R_RHMND; ∆rG' for R_3HBZCT; ∆rG' for R_QUIN2tex; ∆rG' for R_4HBZtex; total protein pool.

Boundary reactions, cytosol, both ways: ∆rG' for R_NDPK5; ∆rG' for R_SHK3Dr; ∆rG' for R_NDPK6; ∆rG' for R_NDPK8; ∆rG' for R_PTRCTA; ∆rG' for R_APRAUR; ∆rG' for R_PPCK; ∆rG' for R_ALAR; ∆rG' for R_ALATA_L; ∆rG' for R_PPM; ∆rG' for R_ASPTA; ∆rG' for R_FBP; ∆rG' for R_GTHOr; ∆rG' for R_ILETA; ∆rG' for R_VALTA; ∆rG' for R_RBFSa; ∆rG' for R_PSCVT; ∆rG' for R_LEUTAi; ∆rG' for R_IMPD; ∆rG' for R_TMPPP; ∆rG' for R_EDA; ∆rG' for R_RPE; ∆rG' for R_TALA; ∆rG' for R_TKT1; ∆rG' for R_G6PDA; ∆rG' for R_RMI; ∆rG' for R_LYSAM; ∆rG' for R_IPPMIa; ∆rG' for R_ADK4; ∆rG' for R_FUM; ∆rG' for R_OHPBAT; ∆rG' for R_ICHORS_copy2; ∆rG' for R_RBP4E; ∆rG' for R_UGLT; ∆rG' for R_PGAMT; ∆rG' for R_PMANM; ∆rG' for R_GLUR; ∆rG' for R_UAG2E; ∆rG' for R_GLYCL; ∆rG' for R_CMPN; ∆rG' for R_UDPG4E; ∆rG' for R_ICHORS_copy1; ∆rG' for R_GHMT2r; ∆rG' for R_SBTPD; ∆rG' for R_GLTPD; ∆rG' for R_SDPDS; ∆rG' for R_MANAO; ∆rG' for R_TAGURr; ∆rG' for R_UDPGALM; ∆rG' for R_TDPDRE; ∆rG' for R_TDPDRR; ∆rG' for R_UMPK; ∆rG' for R_DDPGALA; ∆rG' for R_PAPPT3; ∆rG' for R_NDPK7; ∆rG' for R_ADNUC; ∆rG' for R_GMHEPPA; ∆rG' for R_S7PI; ∆rG' for R_AGMHE; ∆rG' for R_FADRx; ∆rG' for R_ADK1; ∆rG' for R_NDPK2; ∆rG' for R_NDPK3; ∆rG' for R_NDPK4; ∆rG' for R_SGDS; ∆rG' for R_DAPE; ∆rG' for R_DHDPRy; ∆rG' for R_SDPTA; ∆rG' for R_HSST; ∆rG' for R_DGK1; ∆rG' for R_DTMPK; ∆rG' for R_NDPK1; ∆rG' for R_PGMT; ∆rG' for R_X5PL3E; ∆rG' for R_NADTRHD; ∆rG' for R_M1PD; ∆rG' for R_G3PD2; ∆rG' for R_FCI; ∆rG' for R_AMPN; ∆rG' for R_UGLYCH; ∆rG' for R_PPCSCT; ∆rG' for R_PRMICI; ∆rG' for R_BPNT; ∆rG' for R_PHETA1; ∆rG' for R_PRAMPC; ∆rG' for R_TMPK; ∆rG' for R_AMANAPEr; ∆rG' for R_PSERT; ∆rG' for R_ADNCYC; ∆rG' for R_GND; ∆rG' for R_PPM2; ∆rG' for R_ME2; ∆rG' for R_MOHMT; ∆rG' for R_AHCYSNS; ∆rG' for R_GMPS; ∆rG' for R_SERASr; ∆rG' for R_26DAHtex; ∆rG' for R_HCINNMtex; ∆rG' for R_HPPPNtex; ∆rG' for R_ACtex; ∆rG' for R_ACALDtex; ∆rG' for R_PMPK; ∆rG' for R_ACMANAtex; ∆rG' for R_ACMUMtex; ∆rG' for R_ADK3; ∆rG' for R_SUCCt2_2pp; ∆rG' for R_SUCFUMtpp; ∆rG' for R_TARTRt7pp; ∆rG' for R_AMALT1; ∆rG' for R_THMDt2pp_copy1; ∆rG' for R_NMNt7pp; ∆rG' for R_GLUtex; ∆rG' for R_GLYtex; ∆rG' for R_GLYALDtex; ∆rG' for R_ACGAMT; ∆rG' for R_GLYBtex; ∆rG' for R_GLYCtex; ∆rG' for R_GLYC3Ptex; ∆rG' for R_GLYCLTtex; ∆rG' for R_GTPtex; ∆rG' for R_GUAtex; ∆rG' for R_Htex; ∆rG' for R_H2tex; ∆rG' for R_FACOAL160t2pp; ∆rG' for R_FACOAL180t2pp; ∆rG' for R_O2tpp; ∆rG' for R_PYRt2rpp; ∆rG' for R_THMDt2pp_copy2; ∆rG' for R_XANtpp; ∆rG' for R_DAPtex; ∆rG' for R_TRPt2rpp; ∆rG' for R_URIt2pp_copy1; ∆rG' for R_URIt2pp_copy2; ∆rG' for R_12PPDStex; ∆rG' for R_DDGLCNtex; ∆rG' for R_GALURtex; ∆rG' for R_GALtex; ∆rG' for R_ACACt2pp; ∆rG' for R_GALCTtex; ∆rG' for R_GALCTNtex; ∆rG' for R_GALTtex; ∆rG' for R_DRPA; ∆rG' for R_GAMtex; ∆rG' for R_GBBTNtex; ∆rG' for R_INDOLEtex; ∆rG' for R_CYTK1; ∆rG' for R_L_LACtex; ∆rG' for R_CO2tpp; ∆rG' for R_DHAtpp; ∆rG' for R_ADNt2pp_copy1.

Boundary reactions, cytosol, both ways: ∆rG' for R_ADNt2pp_copy2; ∆rG' for R_CYTK2; ∆rG' for R_ASPt2pp; ∆rG' for R_GUAtpp; ∆rG' for R_GK1; ∆rG' for R_HYXNtpp; ∆rG' for R_HIStex; ∆rG' for R_HXAtex; ∆rG' for R_HYXNtex; ∆rG' for R_IDONtex; ∆rG' for R_ILEtex; ∆rG' for R_INSTtex; ∆rG' for R_INStex; ∆rG' for R_GLCRtex; ∆rG' for R_GLCNtex; ∆rG' for R_GLCURtex; ∆rG' for R_GLNtex; ∆rG' for R_O2tex; ∆rG' for R_OCTAtex; ∆rG' for R_D_LACtex; ∆rG' for R_ORNtex; ∆rG' for R_FRULYStex; ∆rG' for R_MALTtexi; ∆rG' for R_CRNt7pp; ∆rG' for R_GLCtex_copy1; ∆rG' for R_DGSNt2pp; ∆rG' for R_DINSt2pp; ∆rG' for R_DURIt2pp; ∆rG' for R_FUCtpp; ∆rG' for R_GALt2pp; ∆rG' for R_ASPtex; ∆rG' for R_FUMt2_2pp; ∆rG' for R_PHEtex; ∆rG' for R_CYNTt2pp; ∆rG' for R_PItex; ∆rG' for R_DADNt2pp; ∆rG' for R_DCYTt2pp; ∆rG' for R_ACALDtpp; ∆rG' for R_ACt2rpp; ∆rG' for R_DDGLCNt2rpp; ∆rG' for R_RMNtex; ∆rG' for R_MALTTRtexi; ∆rG' for R_MALTTTRtexi; ∆rG' for R_MALTPTtexi; ∆rG' for R_LCTStex; ∆rG' for R_LEUtex; ∆rG' for R_LYStex; ∆rG' for R_LYXtex; ∆rG' for R_MANtex; ∆rG' for R_MAN6Ptex; ∆rG' for R_DURItex; ∆rG' for R_FRUtex; ∆rG' for R_FUCtex; ∆rG' for R_FUMtex; ∆rG' for R_DHBSH; ∆rG' for R_FE2tex; ∆rG' for R_NMNtex; ∆rG' for R_NO2tex; ∆rG' for R_MTHFC; ∆rG' for R_MTHFD; ∆rG' for R_BUTt2rpp; ∆rG' for R_CADVtpp; ∆rG' for R_23CAMPtex; ∆rG' for R_23CCMPtex; ∆rG' for R_23CUMPtex; ∆rG' for R_23CGMPtex; ∆rG' for R_3AMPtex; ∆rG' for R_3CMPtex; ∆rG' for R_ALKP; ∆rG' for R_GDPtex; ∆rG' for R_TMAtex; ∆rG' for R_TREtex; ∆rG' for R_TRPtex; ∆rG' for R_GGGABAH; ∆rG' for R_PNTOtex; ∆rG' for R_TSULtex; ∆rG' for R_TYRtex; ∆rG' for R_URAtex; ∆rG' for R_UREAtex; ∆rG' for R_URItex; ∆rG' for R_ETHSO3tex; ∆rG' for R_BUTSO3tex; ∆rG' for R_LIPOtex; ∆rG' for R_VALtex; ∆rG' for R_XANtex; ∆rG' for R_XYLtex; ∆rG' for R_PPPNtex; ∆rG' for R_ABUTtex; ∆rG' for R_GALBDtex; ∆rG' for R_PTRCtex; ∆rG' for R_PYRtex; ∆rG' for R_GALM2pp; ∆rG' for R_SULFACtex; ∆rG' for R_DSERtex; ∆rG' for R_SERtex; ∆rG' for R_N2Otpp; ∆rG' for R_N2Otex; ∆rG' for R_CRNt8pp; ∆rG' for R_CRNt2rpp; ∆rG' for R_CRNDt2rpp; ∆rG' for R_PEAMNtex; ∆rG' for R_PACALDtex; ∆rG' for R_ACGAL1Ptex; ∆rG' for R_ACGALtex; ∆rG' for R_GLCUR1Ptex; ∆rG' for R_UDPGLCURtex; ∆rG' for R_ISETACtex; ∆rG' for R_UDPGtex; ∆rG' for R_UDPGALtex; ∆rG' for R_ACGAM1Ptex; ∆rG' for R_UACGAMtex; ∆rG' for R_UDPACGALtex; ∆rG' for R_AM4PCP; ∆rG' for R_UM4PCP; ∆rG' for R_NTRIR4pp; ∆rG' for R_SO3tex; ∆rG' for R_TCYNTtex; ∆rG' for R_3UMPtex; ∆rG' for R_MSO3tex; ∆rG' for R_3PEPTabcpp; ∆rG' for R_3GMPtex; ∆rG' for R_FALDtpp; ∆rG' for R_SO4tex; ∆rG' for R_AGMt2pp; ∆rG' for R_AMPTASECG; ∆rG' for R_DOPAtex; ∆rG' for R_4HOXPACDtex; ∆rG' for R_SPMDtex; ∆rG' for R_ETHAtex; ∆rG' for R_G3PStex; ∆rG' for R_SUCCtex; ∆rG' for R_SUCRtex; ∆rG' for R_LALGP; ∆rG' for R_SKMt2pp; ∆rG' for R_GLYC2Ptex; ∆rG' for R_PSERtex; ∆rG' for R_TARTRtex; ∆rG' for R_R5Ptex; ∆rG' for R_THRPtex; ∆rG' for R_TYRPtex; ∆rG' for R_R15BPK; ∆rG' for R_TAURtex; ∆rG' for R_L_LACt2rpp; ∆rG' for R_MALt2_2pp; ∆rG' for R_THRtex; ∆rG' for R_THMDtex; ∆rG' for R_MALTTTRabcpp; ∆rG' for R_CITtex; ∆rG' for R_ACGAtex; ∆rG' for R_DDCAtexi.

Boundary reactions, cytosol, both ways: ∆rG' for R_TTDCAtexi; ∆rG' for R_HDCAtexi; ∆rG' for R_GUACYC; ∆rG' for R_RMNtpp; ∆rG' for R_METDtex; ∆rG' for R_METtex; ∆rG' for R_NO2t2rpp; ∆rG' for R_NO3t7pp; ∆rG' for R_IDONt2rpp; ∆rG' for R_INSt2pp; ∆rG' for R_MNLtex; ∆rG' for R_OCDCAtexi; ∆rG' for R_OCDCEAtexi; ∆rG' for R_G6Ptex; ∆rG' for R_NACtex; ∆rG' for R_NH4tex; ∆rG' for R_H2O2tex; ∆rG' for R_URIH; ∆rG' for R_ADEtex; ∆rG' for R_ADNtex; ∆rG' for R_AGMtex; ∆rG' for R_ALAtex; ∆rG' for R_BALAtex; ∆rG' for R_DALAtex; ∆rG' for R_MANGLYCtex; ∆rG' for R_AMPtex; ∆rG' for R_XTSNH; ∆rG' for R_FRUURt2rpp; ∆rG' for R_FRUURtex; ∆rG' for R_ARBtex; ∆rG' for R_ARGtex; ∆rG' for R_INSH; ∆rG' for R_ASCBtex; ∆rG' for R_GLYCAt2rpp; ∆rG' for R_GLYCAtex; ∆rG' for R_FACOAL140t2pp; ∆rG' for R_BUTtex; ∆rG' for R_AGM4PCP; ∆rG' for R_4PCP; ∆rG' for R_4PCPpp; ∆rG' for R_CHLtex; ∆rG' for R_GLYC3Pt6pp; ∆rG' for R_MMETtex; ∆rG' for R_FE3tex; ∆rG' for R_GLYCtpp; ∆rG' for R_CO2tex; ∆rG' for R_GLUt2rpp; ∆rG' for R_HCINNMt2rpp; ∆rG' for R_GLYALDtpp; ∆rG' for R_CRNtex; ∆rG' for R_DINStex; ∆rG' for R_DHPTPE; ∆rG' for R_DIMPtex; ∆rG' for R_DMStex; ∆rG' for R_GALURt2rpp; ∆rG' for R_CSNtex; ∆rG' for R_GLCNt2rpp; ∆rG' for R_GLCt2pp; ∆rG' for R_UREAtpp; ∆rG' for R_GLYC3Pabcpp; ∆rG' for R_PPPNt2rpp; ∆rG' for R_GLCURt2rpp; ∆rG' for R_ACMUMptspp; ∆rG' for R_CYNTtex; ∆rG' for R_XTSNtex; ∆rG' for R_CYStex; ∆rG' for R_CYTDtex; ∆rG' for R_DADNtex; ∆rG' for R_4PEPTtex; ∆rG' for R_DHAtex; ∆rG' for R_ETOHtex; ∆rG' for R_AGM4PCPpp; ∆rG' for R_CRNCAR; ∆rG' for R_GLYCLTt2rpp; ∆rG' for R_HPPPNt2rpp; ∆rG' for R_DCAtex; ∆rG' for R_DHFR; ∆rG' for R_PRAIi; ∆rG' for R_TYRTA; ∆rG' for R_DCYTtex; ∆rG' for R_ACACtex; ∆rG' for R_ACNAMtex; ∆rG' for R_DGSNtex; ∆rG' for R_H2Stex; ∆rG' for R_H2St1pp; ∆rG' for R_DADK; ∆rG' for R_FORt2pp; ∆rG' for R_MTAN; ∆rG' for R_MMCD; ∆rG' for R_TYMtex; ∆rG' for R_ARGORNt7pp; ∆rG' for R_CMPtex; ∆rG' for R_DUMPtex; ∆rG' for R_XMPtex; ∆rG' for R_3PEPTtex; ∆rG' for R_ANHGMtex; ∆rG' for R_FALDtex; ∆rG' for R_MCITD; ∆rG' for R_CYSDtex; ∆rG' for R_HXAND; ∆rG' for R_GMPtex; ∆rG' for R_IMPtex; ∆rG' for R_G3PItex; ∆rG' for R_G3PGtex; ∆rG' for R_G3PEtex; ∆rG' for R_G3PCtex; ∆rG' for R_UMPtex; ∆rG' for R_G1Ptex; ∆rG' for R_SKMtex; ∆rG' for R_GAL1Ptex; ∆rG' for R_O2Stex; ∆rG' for R_HOMtex; ∆rG' for R_SO2tex; ∆rG' for R_SO2tpp; ∆rG' for R_CYStpp; ∆rG' for R_DAMPtex; ∆rG' for R_DCMPtex; ∆rG' for R_DGMPtex; ∆rG' for R_DTMPtex; ∆rG' for R_ACSERtpp; ∆rG' for R_ACSERtex; ∆rG' for R_LPLIPAL2ATG120; ∆rG' for R_ALAALAtex; ∆rG' for R_DASYN181; ∆rG' for R_LPLIPAL2ATG140; ∆rG' for R_LPLIPAL2ATG141; ∆rG' for R_LPLIPAL2ATG160; ∆rG' for R_LPLIPAL2ATG161; ∆rG' for R_CLPNS180pp; ∆rG' for R_MALtex; ∆rG' for R_NO3tex; ∆rG' for R_CLPNS120pp; ∆rG' for R_TTDCEAtexi; ∆rG' for R_HDCEAtexi; ∆rG' for R_LPLIPAL2ATE120; ∆rG' for R_ALAALAD; ∆rG' for R_LPLIPAL2ATE140; ∆rG' for R_LPLIPAL2ATE160; ∆rG' for R_LPLIPAL2ATE141; ∆rG' for R_LPLIPAL2ATE161; ∆rG' for R_FACOAL141t2pp; ∆rG' for R_HEXt2rpp; ∆rG' for R_D_LACt2pp; ∆rG' for R_RIBtex; ∆rG' for R_THMtex; ∆rG' for R_XYLUtex; ∆rG' for R_CLPNS160pp; ∆rG' for R_CLPNS161pp; ∆rG' for R_ALLtex; ∆rG' for R_34dhpactex.

Boundary reactions, cytosol, both ways: ∆rG' for R_MALTHXtexi; ∆rG' for R_12PPDStpp; ∆rG' for R_PROtex; ∆rG' for R_H2tpp; ∆rG' for R_23DAPPAtex; ∆rG' for R_GSNt2pp; ∆rG' for R_GSNtex; ∆rG' for R_SBTtex; ∆rG' for R_FORtex; ∆rG' for R_DHBS; ∆rG' for R_PGM; ∆rG' for R_DASYN180; ∆rG' for R_RPI; ∆rG' for R_MCTP1App; ∆rG' for R_MCTP2App; ∆rG' for R_GLCtex_copy2; ∆rG' for R_MINOHPtexi; ∆rG' for R_12PPDRtpp; ∆rG' for R_AKGtex; ∆rG' for R_ALLTNtex; ∆rG' for R_ASNtex; ∆rG' for R_ACONIs; ∆rG' for R_ACONTb; ∆rG' for R_PPALtpp; ∆rG' for R_PPALtex; ∆rG' for R_SUCDi; ∆rG' for R_FADRx2; ∆rG' for R_12PPDRtex; ∆rG' for R_GTHRDHpp; ∆rG' for R_PROGLYtex; ∆rG' for R_MDDCP2pp; ∆rG' for R_F6Ptex; ∆rG' for R_MDDCP3pp; ∆rG' for R_GAMAN6Ptex; ∆rG' for R_MLDCP2Bpp; ∆rG' for R_MICITDr; ∆rG' for R_MLDCP2App; ∆rG' for R_MDDCP5pp; ∆rG' for R_MDDCP4pp; ∆rG' for R_CLPNS140pp; ∆rG' for R_CLPNS141pp; ∆rG' for R_PETNT161pp; ∆rG' for R_MDDEP3pp; ∆rG' for R_MDDEP4pp; ∆rG' for R_CGLYtex; ∆rG' for R_GTHOXtex; ∆rG' for R_MLDCP3App; ∆rG' for R_MLDCP1Bpp; ∆rG' for R_2AGPA141tipp; ∆rG' for R_GTHRDtex; ∆rG' for R_5DGLCNt2rpp; ∆rG' for R_GALCTNt2pp; ∆rG' for R_GALCTNLtex; ∆rG' for R_MALDtex; ∆rG' for R_OROTtex; ∆rG' for R_MALDt2_2pp; ∆rG' for R_5DGLCNtex; ∆rG' for R_CRNCAL2; ∆rG' for R_5MTRtex; ∆rG' for R_PPAtex; ∆rG' for R_GALCTNLt2pp; ∆rG' for R_GALCTLO; ∆rG' for R_CTECOAI8; ∆rG' for R_PSCLYStex; ∆rG' for R_THYMtex; ∆rG' for R_LALADGLUtex; ∆rG' for R_LALALGLUtpp; ∆rG' for R_3HPPtex; ∆rG' for R_RFAMPtex; ∆rG' for R_MINCYCtex; ∆rG' for R_MEOHtrpp; ∆rG' for R_DOXRBCNtex; ∆rG' for R_ETOHtrpp; ∆rG' for R_MEOHtex; ∆rG' for R_5MTRtpp; ∆rG' for R_TTRCYCtex; ∆rG' for R_DHNPTE; ∆rG' for R_LALALGLUtex; ∆rG' for R_LALADGLUtpp; ∆rG' for R_THFAT; ∆rG' for R_FOMETRi; ∆rG' for R_3HPPtpp; ∆rG' for R_LIPATPT; ∆rG' for R_VPAMTr; ∆rG' for R_ALAtpp; ∆rG' for R_CH4tex; ∆rG' for R_TARTRDtex; ∆rG' for R_BTNtex; ∆rG' for R_ARBTtex; ∆rG' for R_PYDXtex; ∆rG' for R_PYDXtpp; ∆rG' for R_SUCMALtpp; ∆rG' for R_PYDXNtex; ∆rG' for R_DXYLONtex; ∆rG' for R_PYDAMtex; ∆rG' for R_PYDAMtpp; ∆rG' for R_PSURItex; ∆rG' for R_SUCTARTtpp; ∆rG' for R_AI2tpp; ∆rG' for R_CHTBStex; ∆rG' for R_FMNtex; ∆rG' for R_QUIN2tpp; ∆rG' for R_GLYC2Pabcpp; ∆rG' for R_CRNDtex; ∆rG' for R_CLBtex; ∆rG' for R_FADtex; ∆rG' for R_LEUt2rpp; ∆rG' for R_LCTStpp; ∆rG' for R_2DGLCtex; ∆rG' for R_ILEt2rpp; ∆rG' for R_GLYtpp; ∆rG' for R_URATEtex; ∆rG' for R_CYSTA; ∆rG' for R_CH4t2pp; ∆rG' for R_AI2tex; ∆rG' for R_CYSItex; ∆rG' for R_SERtpp; ∆rG' for R_QUINDHyi; ∆rG' for R_URAtpp; ∆rG' for R_QUINDH; ∆rG' for R_NOVBCNtex; ∆rG' for R_QUIN2tex; ∆rG' for R_4HBZtex.